pathway_annotated_M_model (cdalldorf/coralme): Aromatic Compound degradation
Organism: an organism or community that the file does not name
5 reactions and 3 genes.
The model file names no subsystems; reactions are grouped by the subsystem or pathway that their identifiers have in BiGG, VMH, KEGG or MetaCyc, so a group may be only a fragment of its pathway.

- P-Cresol [periplasm] <-> P-Cresol [extracellular space]. P-cresol transport vis diffusion (extra-organism to periplasm), no gene assigned.
- 4-Hydroxybenzoate + ATP + CoA -> 4 hydroxybenoyl CoA + AMP + Diphosphate in the cytosol. 4-hydroxybenzoate--coenzyme A ligase (EC 6.2.1.27, 6.2.1.32), encoded by G_PA14_51430 [NCTC13359_05023].
- Benzyl alcohol + NAD+ -> Benzaldehyde + H+ + NADH in the cytosol. Benzyl alcohol dehydrogenase (EC 1.1.1.1, 1.1.1.21, 1.1.1.90), encoded by pWW0_128.
- Benzaldehyde + H2O + NAD+ -> Benzoate + 2 H+ + NADH in the cytosol. Benzaldehyde dehydrogenase (EC 1.2.1.28, 1.2.1.29), encoded by pWW0_131.
- ATP + Benzoate + CoA + 4 H+ -> AMP + Benzoyl-CoA + Diphosphate in the cytosol. Benzoate CoA ligase (EC 6.2.1.25, 6.2.1.32), encoded by G_PA14_51430 [NCTC13359_05023].

Genes: G_PA14_51430, pWW0_128, pWW0_131